Biosynthesis of various plant secondary metabolites - Methanosarcina thermophila CHTI-55
KEGG pathway mthe00999
Organism: Methanosarcina thermophila CHTI-55 (Prokaryotes > Archaea > Methanobacteriota > Methanosarcina)
Derived from the reference map by orthology, which does not show that the pathway is active here.
Class: Metabolism > Biosynthesis of other secondary metabolites

## Reactions
L-Methionine => S-Adenosyl-L-methionine. Orthophosphate + Diphosphate + S-Adenosyl-L-methionine <=> ATP + L-Methionine + H2O (R00177, EC 2.5.1.6). Catalysed by S-adenosylmethionine synthetase: MSTHC_1290, MSTHC_1962.
3-Dehydroshikimate => 3,5-Dehydroshikimate. 3-Dehydroshikimate + NADP+ <=> 3,5-Dehydroshikimate + NADPH + H+ (R12885, EC 1.1.1.25). Catalysed by shikimate dehydrogenase: MSTHC_1503.
